One subsystem of AGORA2 Yersinia pseudotuberculosis YPIII, a genome-scale metabolic model of Yersinia pseudotuberculosis YPIII, version 2.01: 3 reactions and 1 gene.

1. a-galactosidase (melibiose), EC 3.2.1.22
   H2O + Melibiose => D-Galactose + D-glucose  (cytosol)
   Genes: g.1842.peg.1767

2. a-galactosidase (stachyose), EC 3.2.1.22
   H2O + Stachyose <=> D-Galactose + Raffinose  (cytosol)
   Genes: g.1842.peg.1767

3. Raffinose galactohydrolase, EC 3.2.1.22
   H2O + Raffinose => D-Galactose + Sucrose  (cytosol)
   Genes: g.1842.peg.1767

Subsystem: Plant polysaccharide degradation